A KEGG organism pathway
Organism: Rhodococcus sp. M8-35 (Prokaryotes > Bacteria > Actinomycetota > Rhodococcus)
Projected from a reference pathway through KEGG orthologs, so not all of it need apply to this organism.
Only part of this genome's gene assignments is listed here. (part 2 of 2)

Further reactions
- 2-C-Methyl-D-erythritol 2,4-cyclodiphosphate <=> 1-Hydroxy-2-methyl-2-butenyl 4-diphosphate. 2-C-Methyl-D-erythritol 2,4-cyclodiphosphate + 2 Reduced ferredoxin <=> 1-Hydroxy-2-methyl-2-butenyl 4-diphosphate + H2O + 2 Oxidized ferredoxin (R08689, EC 1.17.7.1). Catalysed by (E)-4-hydroxy-3-methylbut-2-enyl-diphosphate synthase: ispG (QWU03_01920).
- 2-C-Methyl-D-erythritol 2,4-cyclodiphosphate <=> 1-Hydroxy-2-methyl-2-butenyl 4-diphosphate. 1-Hydroxy-2-methyl-2-butenyl 4-diphosphate + H2O + Oxidized flavodoxin <=> 2-C-Methyl-D-erythritol 2,4-cyclodiphosphate + Reduced flavodoxin (R10859, EC 1.17.7.3). Catalysed by (E)-4-hydroxy-3-methylbut-2-enyl-diphosphate synthase: ispG.
- Pyruvate <=> L-Alanine. L-Alanine + 2-Oxoglutarate <=> Pyruvate + L-Glutamate (R00258, EC 2.6.1.2). Catalysed by alanine-synthesizing transaminase: QWU03_11550.
- Benzoate <=> (1R,6S)-1,6-Dihydroxycyclohexa-2,4-diene-1-carboxylate. Benzoate + NADH + H+ + Oxygen <=> (1R,6S)-1,6-Dihydroxycyclohexa-2,4-diene-1-carboxylate + NAD+ (R05621, EC 1.14.12.10). Catalysed by benzoate/toluate 1,2-dioxygenase subunit alpha: benA (QWU03_15565); benzoate/toluate 1,2-dioxygenase subunit beta: benB (QWU03_15570).
- Toluate <=> cis-1,2-Dihydroxy-4-methylcyclohexa-3,5-diene-1-carboxylate. Toluate + Oxygen + NADH + H+ <=> cis-1,2-Dihydroxy-4-methylcyclohexa-3,5-diene-1-carboxylate + NAD+ (R05290, EC 1.14.12.-). Catalysed by benzoate/toluate 1,2-dioxygenase subunit alpha: benA; benzoate/toluate 1,2-dioxygenase subunit beta: benB.
- o-Toluate <=> 1,2-Dihydroxy-6-methylcyclohexa-3,5-dienecarboxylate. o-Toluate + Oxygen + NADH + H+ <=> 1,2-Dihydroxy-6-methylcyclohexa-3,5-dienecarboxylate + NAD+ (R05428, EC 1.14.12.-). Catalysed by benzoate/toluate 1,2-dioxygenase subunit alpha: benA; benzoate/toluate 1,2-dioxygenase subunit beta: benB.
- m-Methylbenzoate <=> 1,6-Dihydroxy-5-methylcyclohexa-2,4-dienecarboxylate. m-Methylbenzoate + NADH + Oxygen + H+ <=> 1,6-Dihydroxy-5-methylcyclohexa-2,4-dienecarboxylate + NAD+ (R05665, EC 1.14.12.-). Catalysed by benzoate/toluate 1,2-dioxygenase subunit alpha: benA; benzoate/toluate 1,2-dioxygenase subunit beta: benB.
- Sirohydrochlorin <=> Siroheme. Siroheme + 2 H+ <=> Fe2+ + Sirohydrochlorin (R02864, EC 4.99.1.4). Catalysed by uroporphyrin-III C-methyltransferase / precorrin-2 dehydrogenase / sirohydrochlorin ferrochelatase: cobA.
- N-Acetyl-L-glutamate <=> N-Acetyl-L-glutamate 5-phosphate. ATP + N-Acetyl-L-glutamate <=> ADP + N-Acetyl-L-glutamate 5-phosphate (R02649, EC 2.7.2.8). Catalysed by acetylglutamate kinase: argB (QWU03_04640).
- N-Acetyl-L-glutamate 5-phosphate <=> N-Acetyl-L-glutamate 5-semialdehyde. N-Acetyl-L-glutamate 5-semialdehyde + Orthophosphate + NADP+ <=> N-Acetyl-L-glutamate 5-phosphate + NADPH + H+ (R03443, EC 1.2.1.38). Catalysed by N-acetyl-gamma-glutamyl-phosphate reductase: argC (QWU03_04650).
- Anthraniloyl-CoA <=> 2-Methylquinolin-4-ol. Anthraniloyl-CoA + 2 Malonyl-CoA <=> 2-Methylquinolin-4-ol + 3 CO2 + 3 CoA (R12049, EC 2.3.1.-). Catalysed by acyl carrier protein: acpM (QWU03_06235).
- 2-Dehydro-3-deoxy-D-arabino-heptonate 7-phosphate <=> 3-Dehydroquinate. 2-Dehydro-3-deoxy-D-arabino-heptonate 7-phosphate <=> 3-Dehydroquinate + Orthophosphate (R03083, EC 4.2.3.4). Catalysed by 3-dehydroquinate synthase: aroB (QWU03_03330).
- L-Gulonate <=> L-Gulono-1,4-lactone. L-Gulono-1,4-lactone + H2O <=> L-Gulonate (R02933, EC 3.1.1.17). Catalysed by gluconolactonase: QWU03_18485.
- 2-Oxo-3-hydroxy-4-phosphobutanoate <=> O-Phospho-4-hydroxy-L-threonine. O-Phospho-4-hydroxy-L-threonine + 2-Oxoglutarate <=> 2-Oxo-3-hydroxy-4-phosphobutanoate + L-Glutamate (R05085, EC 2.6.1.52). Catalysed by phosphoserine aminotransferase: serC.
- 2-trans,6-trans-Farnesal <=> Farnesoic acid. 2-trans,6-trans-Farnesal + NAD+ + H2O <=> Farnesoic acid + NADH + H+ (R08146, EC 1.2.1.3). Catalysed by aldehyde dehydrogenase (NAD+): QWU03_23575.
- Orotate + 5-Phospho-alpha-D-ribose 1-diphosphate <=> Orotidine 5'-phosphate. Orotidine 5'-phosphate + Diphosphate <=> Orotate + 5-Phospho-alpha-D-ribose 1-diphosphate (R01870, EC 2.4.2.10). Catalysed by orotate phosphoribosyltransferase: pyrE (QWU03_10995).
- Isocitrate <=> Glyoxylate. Isocitrate <=> Succinate + Glyoxylate (R00479, EC 4.1.3.1). Catalysed by isocitrate/methylisocitrate lyase: aceA.
- (2S)-Lactyl-2-diphospho-5'-guanosine + 7,8-Didemethyl-8-hydroxy-5-deazariboflavin <=> Coenzyme F420-0. 7,8-Didemethyl-8-hydroxy-5-deazariboflavin + (2S)-Lactyl-2-diphospho-5'-guanosine <=> Coenzyme F420-0 + GMP (R09398, EC 2.7.8.28). Catalysed by LPPG:FO 2-phospho-L-lactate transferase: cofD (QWU03_07630).
- Dethiobiotin <=> Biotin. Dethiobiotin + Sulfur donor + 2 S-Adenosyl-L-methionine + 2 e- + 2 H+ <=> Biotin + 2 L-Methionine + 2 5'-Deoxyadenosine (R01078, EC 2.8.1.6). Catalysed by biotin synthase: bioB (QWU03_05400).
- Allantoate <=> Urea. Allantoate + H2O <=> (S)-Ureidoglycolate + Urea (R02422, EC 3.5.3.4). Catalysed by allantoicase: alc (QWU03_16555).
- D-Glucose 1-phosphate <=> ADP-glucose. ATP + D-Glucose 1-phosphate <=> Diphosphate + ADP-glucose (R00948, EC 2.7.7.27). Catalysed by glucose-1-phosphate adenylyltransferase: glgC (QWU03_27005).
- L-Threonine <=> 2-Oxobutanoate. L-Threonine <=> 2-Oxobutanoate + Ammonia (R00996, EC 4.3.1.19). Catalysed by threonine dehydratase: ilvA (QWU03_05580).
- dTDP <=> dTTP. ATP + dTDP <=> ADP + dTTP (R02093, EC 2.7.4.6). Catalysed by nucleoside-diphosphate kinase: ndk.
- L-Aspartate 4-semialdehyde <=> L-2,4-Diaminobutanoate. L-Glutamate + L-Aspartate 4-semialdehyde <=> 2-Oxoglutarate + L-2,4-Diaminobutanoate (R06977, EC 2.6.1.76). Catalysed by diaminobutyrate-2-oxoglutarate transaminase: ectB (QWU03_01475).
- Iminoaspartate <=> Quinolinate. Quinolinate + 2 H2O + Orthophosphate <=> Iminoaspartate + Glycerone phosphate (R04292, EC 2.5.1.72). Catalysed by quinolinate synthase: nadA (QWU03_05370).
- O-Phospho-L-homoserine <=> L-Threonine. O-Phospho-L-homoserine + H2O <=> L-Threonine + Orthophosphate (R01466, EC 4.2.3.1). Catalysed by threonine synthase: thrC (QWU03_28715).
- Pantothenate <=> D-4'-Phosphopantothenate. ATP + Pantothenate <=> ADP + D-4'-Phosphopantothenate (R03018, EC 2.7.1.33). Catalysed by type I pantothenate kinase: coaA (QWU03_26285).
- L-Serine <=> Pyruvate. L-Serine <=> Pyruvate + Ammonia (R00220, EC 4.3.1.19). Catalysed by threonine dehydratase: ilvA.
- dTDP-glucose <=> dTDP-4-oxo-6-deoxy-D-glucose. dTDP-glucose <=> dTDP-4-oxo-6-deoxy-D-glucose + H2O (R06513, EC 4.2.1.46). Catalysed by dTDP-glucose 4,6-dehydratase: rfbB (QWU03_19580).
- L-Glutamate + L-Cysteine <=> gamma-L-Glutamyl-L-cysteine. ATP + L-Glutamate + L-Cysteine <=> ADP + Orthophosphate + gamma-L-Glutamyl-L-cysteine (R00894, EC 6.3.2.2). Catalysed by glutamate---cysteine ligase: egtA (QWU03_25530).
- Glycolipid 4 <=> Glycolipid 5. UDP-alpha-D-galactofuranose + Glycolipid 4 <=> UDP + Glycolipid 5 (R12080, EC 2.4.1.288). Catalysed by galactofuranosylgalactofuranosylrhamnosyl-N-acetylglucosaminyl-diphospho-decaprenol beta-1,5/1,6-galactofuranosyltransferase: QWU03_19445.
- N4-Acetylaminobutanal <=> 4-Acetamidobutanoate. N4-Acetylaminobutanal + NAD+ + H2O <=> 4-Acetamidobutanoate + NADH + H+ (R05050, EC 1.2.1.3). Catalysed by aldehyde dehydrogenase (NAD+): QWU03_23575.
- 6-Phospho-D-gluconate <=> 2-Dehydro-3-deoxy-6-phospho-D-gluconate. 6-Phospho-D-gluconate <=> 2-Dehydro-3-deoxy-6-phospho-D-gluconate + H2O (R02036, EC 4.2.1.12). Catalysed by phosphogluconate dehydratase: edd (QWU03_16520).
- L-Glutamate <=> L-Glutamyl 5-phosphate. ATP + L-Glutamate <=> ADP + L-Glutamyl 5-phosphate (R00239, EC 2.7.2.11). Catalysed by glutamate 5-kinase: proB (QWU03_01455).
- Sulfate <=> Adenylyl sulfate. ATP + Sulfate <=> Diphosphate + Adenylyl sulfate (R00529, EC 2.7.7.4). Catalysed by sulfate adenylyltransferase subunit 2: cysD (QWU03_06500), cysD (QWU03_28655).
- (R)-2-Methylmalate <=> 2-Methylmaleate. (R)-2-Methylmalate <=> 2-Methylmaleate + H2O (R03896, EC 4.2.1.35). Catalysed by 3-isopropylmalate/(R)-2-methylmalate dehydratase small subunit: leuD (QWU03_06665).
- 2-Methylmaleate <=> D-erythro-3-Methylmalate. 2-Methylmaleate + H2O <=> D-erythro-3-Methylmalate (R03898, EC 4.2.1.35). Catalysed by 3-isopropylmalate/(R)-2-methylmalate dehydratase small subunit: leuD.
- 2,5-Dioxopentanoate <=> 2-Oxoglutarate. 2,5-Dioxopentanoate + NADP+ + H2O <=> 2-Oxoglutarate + NADPH + H+ (R00264, EC 1.2.1.3). Catalysed by aldehyde dehydrogenase (NAD+): QWU03_23575.
- alpha-D-Glucose 6-phosphate <=> D-Glucose 1-phosphate. D-Glucose 1-phosphate <=> alpha-D-Glucose 6-phosphate (R00959, EC 5.4.2.2). Catalysed by phosphoglucomutase: pgm (QWU03_07160).
- alpha-Isopropylmalate <=> 2-Isopropylmaleate + H2O (R03968, EC 4.2.1.33). Catalysed by 3-isopropylmalate/(R)-2-methylmalate dehydratase small subunit: leuD.
- (2R,3S)-3-Isopropylmalate <=> 2-Isopropylmaleate + H2O (R04001, EC 4.2.1.33). Catalysed by 3-isopropylmalate/(R)-2-methylmalate dehydratase small subunit: leuD.
- Starch <=> D-Glucose 1-phosphate. Starch + Orthophosphate <=> Amylose + D-Glucose 1-phosphate (R02111, EC 2.4.1.1). Catalysed by 4-alpha-glucanotransferase: malQ (QWU03_28335).
- D-Glucose 1-phosphate <=> D-Glucose 6-phosphate (R08639, EC 5.4.2.2). Catalysed by phosphoglucomutase: pgm.
- Ubiquinone + NADH + H+ => Ubiquinol + NAD+. Ubiquinone + NADH + H+ + 4 H+ <=> Ubiquinol + NAD+ + 4 H+ (R11945, EC 7.1.1.2). Catalysed by NADH-quinone oxidoreductase subunit A: QWU03_04865; NADH-quinone oxidoreductase subunit D: nuoD (QWU03_04850); NADH-quinone oxidoreductase subunit F: nuoF (QWU03_04840); NADH-quinone oxidoreductase subunit H: nuoH (QWU03_04830); NADH-quinone oxidoreductase subunit K: nuoK (QWU03_04815); NADH-quinone oxidoreductase subunit L: nuoL (QWU03_04810).
- D-Ribose 5-phosphate + D-Glyceraldehyde 3-phosphate + L-Glutamine <=> Pyridoxal phosphate. D-Ribose 5-phosphate + D-Glyceraldehyde 3-phosphate + L-Glutamine <=> Pyridoxal phosphate + L-Glutamate + 3 H2O + Orthophosphate (R10089, EC 4.3.3.6). Catalysed by pyridoxal 5'-phosphate synthase pdxS subunit: pdxS (QWU03_02845).
- 2-Oxoadipate <=> Glutaryl-CoA. 2-Oxoadipate + CoA + NAD+ <=> Glutaryl-CoA + CO2 + NADH + H+ (R01933, EC 1.2.1.-). Catalysed by dihydrolipoyl dehydrogenase: lpdA.
- 3-Oxopropanoate <=> beta-Alanine. beta-Alanine + 2-Oxoglutarate <=> 3-Oxopropanoate + L-Glutamate (R00908, EC 2.6.1.19). Catalysed by 4-aminobutyrate aminotransferase / (S)-3-amino-2-methylpropionate transaminase / 5-aminovalerate transaminase: gabT.
- L-Glutamate <=> L-Glutamine. L-Glutamine + H2O <=> L-Glutamate + Ammonia (R00256, EC 3.5.1.2, 6.3.5.5). Catalysed by carbamoyl-phosphate synthase large subunit: carB; carbamoyl-phosphate synthase small subunit: carA; phosphoribosylformylglycinamidine synthase subunit PurQ / glutaminase: purQ.
- 2-Oxoglutarate <=> L-Glutamate. 2 L-Glutamate + NADP+ <=> L-Glutamine + 2-Oxoglutarate + NADPH + H+ (R00114, EC 1.4.1.13). Catalysed by glutamate synthase (NADPH) large chain: gltB.
- Acetaldehyde <=> Acetate. Acetaldehyde + NAD+ + H2O <=> Acetate + NADH + H+ (R00710, EC 1.2.1.3). Catalysed by aldehyde dehydrogenase (NAD+): QWU03_23575.
- Acetaldehyde <=> Acetate. Acetaldehyde + NADP+ + H2O <=> Acetate + NADPH + H+ (R00711, EC 1.2.1.-). Catalysed by aldehyde dehydrogenase: QWU03_08835.
- Enolpyruvoyl-2-diphospho-5'-guanosine <=> Dehydro coenzyme F420-0. Enolpyruvoyl-2-diphospho-5'-guanosine + 7,8-Didemethyl-8-hydroxy-5-deazariboflavin <=> GMP + Dehydro coenzyme F420-0 (R12648, EC 2.7.8.28). Catalysed by LPPG:FO 2-phospho-L-lactate transferase: cofD.
- 2-Oxoglutarate <=> Succinyl-CoA. 2-Oxoglutarate + CoA + NAD+ <=> Succinyl-CoA + CO2 + NADH + H+ (R08549, EC 1.2.1.105). Catalysed by dihydrolipoyl dehydrogenase: lpdA.
- D-Glutamate <=> D-Glutamine. D-Glutamine + H2O <=> D-Glutamate + Ammonia (R01579, EC 3.5.1.2). Catalysed by phosphoribosylformylglycinamidine synthase subunit PurQ / glutaminase: purQ.
- (S)-3-Hydroxyisobutyrate <=> (S)-Methylmalonate semialdehyde. (S)-3-Hydroxyisobutyrate + NAD+ <=> (S)-Methylmalonate semialdehyde + NADH + H+ (R05066, EC 1.1.1.31). Catalysed by 3-hydroxyisobutyrate dehydrogenase: mmsB (QWU03_28615).
- (S)-Methylmalonate semialdehyde <=> Methylmalonate. (S)-Methylmalonate semialdehyde + NAD+ + H2O <=> Methylmalonate + NADH + H+ (R03869, EC 1.2.1.3). Catalysed by aldehyde dehydrogenase (NAD+): QWU03_23575.
- (S)-Methylmalonate semialdehyde <=> L-3-Aminoisobutanoate. L-3-Aminoisobutanoate + 2-Oxoglutarate <=> (S)-Methylmalonate semialdehyde + L-Glutamate (R04188, EC 2.6.1.22). Catalysed by 4-aminobutyrate aminotransferase / (S)-3-amino-2-methylpropionate transaminase / 5-aminovalerate transaminase: gabT.
- 2,5-Dihydroxybenzoate <=> Maleylpyruvate. 2,5-Dihydroxybenzoate + Oxygen <=> Maleylpyruvate (R02656, EC 1.13.11.4). Catalysed by gentisate 1,2-dioxygenase: QWU03_27595.
- Itaconate <=> Itaconyl-CoA. ATP + Itaconate + CoA <=> ADP + Orthophosphate + Itaconyl-CoA (R02404, EC 6.2.1.5). Catalysed by succinyl-CoA synthetase alpha subunit: sucD; succinyl-CoA synthetase beta subunit: sucC.
- 2-Deoxy-5-keto-D-gluconic acid 6-phosphate <=> 2-Deoxy-5-keto-D-gluconic acid. 2-Deoxy-5-keto-D-gluconic acid + ATP <=> 2-Deoxy-5-keto-D-gluconic acid 6-phosphate + ADP (R05661, EC 2.7.1.92). Catalysed by 5-dehydro-2-deoxygluconokinase: iolC (QWU03_22430).
- GTP <=> 3',5'-Cyclic GMP. GTP <=> 3',5'-Cyclic GMP + Diphosphate (R00434, EC 4.6.1.1). Catalysed by adenylate cyclase: QWU03_13390.
- Guanine <=> GMP. GMP + Diphosphate <=> Guanine + 5-Phospho-alpha-D-ribose 1-diphosphate (R01229, EC 2.4.2.8). Catalysed by hypoxanthine phosphoribosyltransferase: hpt (QWU03_21455).
- Xanthine <=> Xanthosine 5'-phosphate. Xanthosine 5'-phosphate + Diphosphate <=> Xanthine + 5-Phospho-alpha-D-ribose 1-diphosphate (R02142, EC 2.4.2.8). Catalysed by hypoxanthine phosphoribosyltransferase: hpt.
- Tetrahydrofolate <=> 10-Formyltetrahydrofolate. 10-Formyltetrahydrofolate + H2O <=> Formate + Tetrahydrofolate (R00944, EC 3.5.1.10). Catalysed by formyltetrahydrofolate deformylase: purU (QWU03_09965).
- ATP <=> 3',5'-Cyclic AMP. ATP <=> 3',5'-Cyclic AMP + Diphosphate (R00089, EC 4.6.1.1). Catalysed by adenylate cyclase: QWU03_13390.
- Dimethyl sulfone <=> Methanesulfonic acid. Dimethyl sulfone + 2 Reduced FMN + 2 Oxygen <=> Methanesulfonic acid + Formaldehyde + 2 FMN + 2 H2O (R10203, EC 1.14.14.35). Catalysed by dimethylsulfone monooxygenase: sfnG (QWU03_17135).
- Methanethiol <=> Dimethyl sulfide. S-Adenosyl-L-methionine + Methanethiol <=> S-Adenosyl-L-homocysteine + Dimethyl sulfide (R11546, EC 2.1.1.334). Catalysed by methanethiol S-methyltransferase: QWU03_24760.
- IMP <=> Hypoxanthine. IMP + Diphosphate <=> Hypoxanthine + 5-Phospho-alpha-D-ribose 1-diphosphate (R01132, EC 2.4.2.8). Catalysed by hypoxanthine phosphoribosyltransferase: hpt.
- IMP <=> GMP. IMP + Ammonia + NADP+ <=> GMP + NADPH + H+ (R01134, EC 1.7.1.7). Catalysed by GMP reductase: QWU03_04350.
- 3-Methyl-2-oxobutanoic acid <=> L-Valine. L-Valine + Pyruvate <=> 3-Methyl-2-oxobutanoic acid + L-Alanine (R01215, EC 2.6.1.66). Catalysed by alanine-synthesizing transaminase: QWU03_11550.
- 3-Methyl-2-oxobutanoic acid <=> [Dihydrolipoyllysine-residue (2-methylpropanoyl)transferase] S-(2-methylpropanoyl)dihydrolipoyllysine. 3-Methyl-2-oxobutanoic acid + Enzyme N6-(lipoyl)lysine <=> [Dihydrolipoyllysine-residue (2-methylpropanoyl)transferase] S-(2-methylpropanoyl)dihydrolipoyllysine + CO2 (R01701, EC 1.2.4.4). Catalysed by 2-oxoisovalerate dehydrogenase E1 component subunit alpha: pdhA.
- 2-Oxobutanoate <=> 2-(alpha-Hydroxypropyl)thiamine diphosphate. 2-Oxobutanoate + Thiamin diphosphate <=> 2-(alpha-Hydroxypropyl)thiamine diphosphate + CO2 (R10996, EC 1.2.4.4). Catalysed by 2-oxoisovalerate dehydrogenase E1 component subunit alpha: pdhA.
- 2-(alpha-Hydroxypropyl)thiamine diphosphate <=> Enzyme N6-(S-propyldihydrolipoyl)lysine. 2-(alpha-Hydroxypropyl)thiamine diphosphate + Enzyme N6-(lipoyl)lysine <=> Enzyme N6-(S-propyldihydrolipoyl)lysine + Thiamin diphosphate (R10997, EC 1.2.4.4). Catalysed by 2-oxoisovalerate dehydrogenase E1 component subunit alpha: pdhA.
- (S)-3-Methyl-2-oxopentanoic acid <=> [Dihydrolipoyllysine-residue (2-methylpropanoyl)transferase] S-(2-methylbutanoyl)dihydrolipoyllysine. (S)-3-Methyl-2-oxopentanoic acid + Enzyme N6-(lipoyl)lysine <=> [Dihydrolipoyllysine-residue (2-methylpropanoyl)transferase] S-(2-methylbutanoyl)dihydrolipoyllysine + CO2 (R04225, EC 1.2.4.4). Catalysed by 2-oxoisovalerate dehydrogenase E1 component subunit alpha: pdhA.
- dCTP <=> dUTP. dCTP + H2O <=> dUTP + Ammonia (R02325, EC 3.5.4.13). Catalysed by dCTP deaminase: dcd (QWU03_12240).
- Uroporphyrinogen I <=> Coproporphyrinogen I. Uroporphyrinogen I <=> Coproporphyrinogen I + 4 CO2 (R04972, EC 4.1.1.37). Catalysed by uroporphyrinogen decarboxylase: hemE.
- alpha-D-Ribose 1-phosphate <=> D-Ribose 5-phosphate (R01057, EC 5.4.2.2). Catalysed by phosphoglucomutase: pgm.
- UMP <=> Uracil. UMP + Diphosphate <=> Uracil + 5-Phospho-alpha-D-ribose 1-diphosphate (R00966, EC 2.4.2.9). Catalysed by pyrimidine operon attenuation protein / uracil phosphoribosyltransferase: pyrR (QWU03_03385).
- alpha,alpha-Trehalose <=> D-Glucose. alpha,alpha-Trehalose + H2O <=> 2 D-Glucose (R00010, EC 3.2.1.28). Catalysed by alpha,alpha-trehalase: QWU03_06530.
- D-Glucuronolactone <=> D-Glucarate. D-Glucuronolactone + NAD+ + 2 H2O <=> D-Glucarate + NADH + H+ (R02957, EC 1.2.1.3). Catalysed by aldehyde dehydrogenase (NAD+): QWU03_23575.
- Toluate <=> cis-1,2-Dihydroxy-4-methylcyclohexa-3,5-diene-1-carboxylate. Toluate + Oxygen + NADPH + H+ <=> cis-1,2-Dihydroxy-4-methylcyclohexa-3,5-diene-1-carboxylate + NADP+ (R05291, EC 1.14.12.-). Catalysed by benzoate/toluate 1,2-dioxygenase subunit alpha: benA; benzoate/toluate 1,2-dioxygenase subunit beta: benB.
- Indole-3-acetaldehyde <=> Indole-3-acetate. Indole-3-acetaldehyde + NAD+ + H2O <=> Indole-3-acetate + NADH + H+ (R02678, EC 1.2.1.3). Catalysed by aldehyde dehydrogenase (NAD+): QWU03_23575.
- (Indol-3-yl)acetamide <=> 3-Indoleacetonitrile. (Indol-3-yl)acetamide <=> 3-Indoleacetonitrile + H2O (R04020, EC 4.2.1.84). Catalysed by nitrile hydratase subunit alpha: nthA (QWU03_22480), nthA (QWU03_29060); nitrile hydratase subunit beta: nthB (QWU03_22485), nthB (QWU03_29055).
- Nicotinate D-ribonucleotide <=> Deamino-NAD+. Deamino-NAD+ + H2O <=> AMP + Nicotinate D-ribonucleotide (R03004, EC 3.6.1.22). Catalysed by NAD+ diphosphatase: nudC (QWU03_07305).
- Links Enzyme N6-(lipoyl)lysine + 4-Methyl-2-oxopentanoate and [Dihydrolipoyllysine-residue (2-methylpropanoyl)transferase] S-(3-methylbutanoyl)dihydrolipoyllysine. 4-Methyl-2-oxopentanoate + Enzyme N6-(lipoyl)lysine <=> [Dihydrolipoyllysine-residue (2-methylpropanoyl)transferase] S-(3-methylbutanoyl)dihydrolipoyllysine + CO2 (R01702, EC 1.2.4.4). Catalysed by 2-oxoisovalerate dehydrogenase E1 component subunit alpha: pdhA.
- (1R,6S)-1,6-Dihydroxycyclohexa-2,4-diene-1-carboxylate <=> Benzoate. Benzoate + NADPH + H+ + Oxygen <=> (1R,6S)-1,6-Dihydroxycyclohexa-2,4-diene-1-carboxylate + NADP+ (R05622, EC 1.14.12.10). Catalysed by benzoate/toluate 1,2-dioxygenase subunit alpha: benA; benzoate/toluate 1,2-dioxygenase subunit beta: benB.
- L-Citrulline <=> L-Arginine. L-Arginine + H2O <=> L-Citrulline + Ammonia (R00552, EC 3.5.3.6). Catalysed by arginine deiminase: arcA (QWU03_25295).
- D-Gluconic acid <=> D-Glucono-1,5-lactone. D-Glucono-1,5-lactone + H2O <=> D-Gluconic acid (R01519, EC 3.1.1.17). Catalysed by gluconolactonase: QWU03_18485.
- 3-Hydroxy-9,10-secoandrosta-1,3,5(10)-triene-9,17-dione <=> 3,4-Dihydroxy-9,10-secoandrosta-1,3,5(10)-triene-9,17-dione. 3-Hydroxy-9,10-secoandrosta-1,3,5(10)-triene-9,17-dione + Reduced FMN + Oxygen <=> 3,4-Dihydroxy-9,10-secoandrosta-1,3,5(10)-triene-9,17-dione + FMN + H2O (R09819, EC 1.14.14.12). Catalysed by 3-hydroxy-9,10-secoandrosta-1,3,5(10)-triene-9,17-dione monooxygenase reductase component: QWU03_21985.
- (S)-Allantoin <=> (R)(-)-Allantoin (R03925, EC 5.1.99.3). Catalysed by allantoin racemase: QWU03_24015.
- Maltose <=> D-Glucose. Amylose + n D-Glucose <=> n Maltose (R05196, EC 2.4.1.25). Catalysed by 4-alpha-glucanotransferase: malQ.
- 4-Aminobutyraldehyde <=> 4-Aminobutanoate. 4-Aminobutyraldehyde + NADP+ + H2O <=> 4-Aminobutanoate + NADPH + H+ (R01986, EC 1.2.1.3). Catalysed by aldehyde dehydrogenase (NAD+): QWU03_23575.
- 4-Aminobutyraldehyde <=> 4-Aminobutanoate. 4-Aminobutyraldehyde + NAD+ + H2O <=> 4-Aminobutanoate + NADH + H+ (R02549, EC 1.2.1.3). Catalysed by aldehyde dehydrogenase (NAD+): QWU03_23575.
- 3,4-Dihydroxymandelaldehyde <=> 3,4-Dihydroxyphenylethyleneglycol. 3,4-Dihydroxyphenylethyleneglycol + NAD+ <=> 3,4-Dihydroxymandelaldehyde + NADH + H+ (R04880, EC 1.1.1.1). Catalysed by acetaldehyde dehydrogenase / alcohol dehydrogenase: adhE.
- sn-Glycerol 3-phosphate <=> Glycerol. ATP + Glycerol <=> ADP + sn-Glycerol 3-phosphate (R00847, EC 2.7.1.30). Catalysed by glycerol kinase: glpK (QWU03_07895).
- sn-Glycerol 3-phosphate <=> Glycerone phosphate. sn-Glycerol 3-phosphate + FAD <=> Glycerone phosphate + FADH2 (R00848, EC 1.1.5.3). Catalysed by glycerol-3-phosphate dehydrogenase: glpD (QWU03_07890).
- Cys-Gly <=> Glycine + L-Cysteine. Cys-Gly + H2O <=> L-Cysteine + Glycine (R00899, EC 3.4.11.2). Catalysed by aminopeptidase N: pepN (QWU03_01165).
- R-S-Cysteinylglycine <=> S-Substituted L-cysteine. R-S-Cysteinylglycine + H2O <=> S-Substituted L-cysteine + Glycine (R04951, EC 3.4.11.2). Catalysed by aminopeptidase N: pepN.
- L-Asparagine <=> L-Aspartate. ATP + L-Aspartate + L-Glutamine + H2O <=> AMP + Diphosphate + L-Asparagine + L-Glutamate (R00578, EC 6.3.5.4). Catalysed by asparagine synthase (glutamine-hydrolysing): asnB (QWU03_05925).
- ITP <=> IDP. ATP + IDP <=> ADP + ITP (R00722, EC 2.7.4.6). Catalysed by nucleoside-diphosphate kinase: ndk.
- Ethanol <=> Acetaldehyde. Ethanol + NAD+ <=> Acetaldehyde + NADH + H+ (R00754, EC 1.1.1.1). Catalysed by acetaldehyde dehydrogenase / alcohol dehydrogenase: adhE.
- Butanal <=> Butanoyl-CoA. Butanal + CoA + NAD+ <=> Butanoyl-CoA + NADH + H+ (R01172, EC 1.2.1.10). Catalysed by acetaldehyde dehydrogenase / alcohol dehydrogenase: adhE.
- Imidazole-4-acetaldehyde <=> Imidazole-4-acetate. Imidazole-4-acetaldehyde + NAD+ + H2O <=> Imidazole-4-acetate + NADH + H+ (R04065, EC 1.2.1.3). Catalysed by aldehyde dehydrogenase (NAD+): QWU03_23575.
- Nicotinamide D-ribonucleotide <=> NAD+. NAD+ + H2O <=> AMP + Nicotinamide D-ribonucleotide (R00103, EC 3.6.1.22). Catalysed by NAD+ diphosphatase: nudC.
- Pantetheine <=> Pantetheine 4'-phosphate. ATP + Pantetheine <=> ADP + Pantetheine 4'-phosphate (R02971, EC 2.7.1.33). Catalysed by type I pantothenate kinase: coaA.
- 4-Trimethylammoniobutanal <=> 4-Trimethylammoniobutanoate. 4-Trimethylammoniobutanal + NAD+ + H2O <=> 4-Trimethylammoniobutanoate + NADH + H+ (R03283, EC 1.2.1.3). Catalysed by aldehyde dehydrogenase (NAD+): QWU03_23575.
- 3-Carboxy-cis,cis-muconate <=> 3,4-Dihydroxybenzoate. 3,4-Dihydroxybenzoate + Oxygen <=> 3-Carboxy-cis,cis-muconate (R01631, EC 1.13.11.3). Catalysed by protocatechuate 3,4-dioxygenase, beta subunit: pcaH (QWU03_15355).
- Carbamate <=> Carbamoyl phosphate. ATP + Carbamate <=> ADP + Carbamoyl phosphate (R01395, EC 6.3.5.5). Catalysed by carbamoyl-phosphate synthase large subunit: carB; carbamoyl-phosphate synthase small subunit: carA.
- Glutaminyl-tRNA <=> L-Glutamyl-tRNA(Gln). Glutaminyl-tRNA + L-Glutamate + Orthophosphate + ADP <=> L-Glutamyl-tRNA(Gln) + L-Glutamine + ATP + H2O (R03905, EC 6.3.5.7). Catalysed by aspartyl-tRNA(Asn)/glutamyl-tRNA(Gln) amidotransferase subunit B: gatB (QWU03_06780); aspartyl-tRNA(Asn)/glutamyl-tRNA(Gln) amidotransferase subunit C: gatC (QWU03_06815).
- 5-Hydroxyindoleacetaldehyde <=> 5-Hydroxyindoleacetate. 5-Hydroxyindoleacetaldehyde + NAD+ + H2O <=> 5-Hydroxyindoleacetate + H+ + NADH (R04903, EC 1.2.1.3). Catalysed by aldehyde dehydrogenase (NAD+): QWU03_23575.
- Selenohomocysteine <=> L-Selenomethionine. Selenohomocysteine + 5-Methyltetrahydropteroyltri-L-glutamate <=> L-Selenomethionine + Tetrahydropteroyltri-L-glutamate (R09365, EC 2.1.1.14). Catalysed by 5-methyltetrahydropteroyltriglutamate--homocysteine methyltransferase: metE.
- trans-3-Chloroacrylic acid <=> trans-3-Chloroallyl aldehyde. trans-3-Chloroallyl aldehyde + H2O <=> trans-3-Chloroacrylic acid + 2 H+ (R05237, EC 1.2.1.3). Catalysed by aldehyde dehydrogenase (NAD+): QWU03_23575.
- trans-3-Chloroallyl aldehyde <=> trans-3-Chloro-2-propene-1-ol. trans-3-Chloro-2-propene-1-ol + NAD+ <=> trans-3-Chloroallyl aldehyde + NADH + H+ (R05233, EC 1.1.1.1). Catalysed by acetaldehyde dehydrogenase / alcohol dehydrogenase: adhE.
- cis-3-Chloroacrylic acid <=> cis-3-Chloroallyl aldehyde. cis-3-Chloroallyl aldehyde + H2O <=> cis-3-Chloroacrylic acid + 2 H+ (R05238, EC 1.2.1.3). Catalysed by aldehyde dehydrogenase (NAD+): QWU03_23575.
- cis-3-Chloroallyl aldehyde <=> cis-3-Chloro-2-propene-1-ol. cis-3-Chloro-2-propene-1-ol + NAD+ <=> cis-3-Chloroallyl aldehyde + NADH + H+ (R05234, EC 1.1.1.1). Catalysed by acetaldehyde dehydrogenase / alcohol dehydrogenase: adhE.
- Chloroacetic acid <=> Chloroacetaldehyde. Chloroacetaldehyde + NAD+ + H2O <=> Chloroacetic acid + NADH + H+ (R05286, EC 1.2.1.3). Catalysed by aldehyde dehydrogenase (NAD+): QWU03_23575.
- 2-Fluorobenzoate <=> 2-Fluorocyclohexadiene-cis,cis-1,2-diol-1-carboxylate. 2-Fluorobenzoate + NADH + H+ + Oxygen <=> 2-Fluorocyclohexadiene-cis,cis-1,2-diol-1-carboxylate + NAD+ (R08100, EC 1.14.12.10). Catalysed by benzoate/toluate 1,2-dioxygenase subunit alpha: benA; benzoate/toluate 1,2-dioxygenase subunit beta: benB.
- 3-Fluorobenzoate <=> 5-Fluorocyclohexadiene-cis,cis-1,2-diol-1-carboxylate. 3-Fluorobenzoate + NADH + H+ + Oxygen <=> 5-Fluorocyclohexadiene-cis,cis-1,2-diol-1-carboxylate + NAD+ (R08109, EC 1.14.12.10). Catalysed by benzoate/toluate 1,2-dioxygenase subunit alpha: benA; benzoate/toluate 1,2-dioxygenase subunit beta: benB.
- 4-Fluorocatechol <=> 3-Fluoro-cis,cis-muconate. 4-Fluorocatechol + Oxygen <=> 3-Fluoro-cis,cis-muconate (R08115, EC 1.13.11.1). Catalysed by catechol 1,2-dioxygenase: catA.
- 4-Fluorobenzoate <=> 4-Fluorocyclohexadiene-cis,cis-1,2-diol-1-carboxylate. 4-Fluorobenzoate + NADH + H+ + Oxygen <=> 4-Fluorocyclohexadiene-cis,cis-1,2-diol-1-carboxylate + NAD+ (R08110, EC 1.14.12.10). Catalysed by benzoate/toluate 1,2-dioxygenase subunit alpha: benA; benzoate/toluate 1,2-dioxygenase subunit beta: benB.
- (S)-2-Aminobutanoate <=> gamma-L-Glutamyl-L-2-aminobutyrate. ATP + L-Glutamate + (S)-2-Aminobutanoate <=> ADP + Orthophosphate + gamma-L-Glutamyl-L-2-aminobutyrate (R10993, EC 6.3.2.2). Catalysed by glutamate---cysteine ligase: egtA.

Other genes on the map
- atpA (QWU03_28785): F-type H+/Na+-transporting ATPase subunit alpha [K02111; EC 7.1.2.2, 7.2.2.1]
- atpD (QWU03_28795): F-type H+/Na+-transporting ATPase subunit beta [K02112; EC 7.1.2.2, 7.2.2.1]
- ctaD (QWU03_06950): cytochrome c oxidase subunit I [K02274; EC 7.1.1.9]
- ctaD (QWU03_29535): cytochrome c oxidase subunit I [K02274; EC 7.1.1.9]

Name of this pathway: Metabolic pathways - Rhodococcus sp. M8-35
KEGG pathway rhmz01100

Modules complete in this genome
- De novo purine biosynthesis, PRPP + glutamine => IMP (M00048)
- Adenine ribonucleotide biosynthesis, IMP => ADP,ATP (M00049)
- Gluconeogenesis, oxaloacetate => fructose-6P (M00003)
- Purine degradation, xanthine => urea (M00546)
- Cytochrome c oxidase, prokaryotes (M00155)
- Dissimilatory nitrate reduction, nitrate => ammonia (M00530)
- Isoleucine biosynthesis, threonine => 2-oxobutanoate => isoleucine (M00570)
- F-type ATPase, prokaryotes and chloroplasts (M00157)
- Pyruvate oxidation, pyruvate => acetyl-CoA (M00307)
- Glycogen biosynthesis, glucose-1P => glycogen/starch (M00854)
- UDP-GlcNAc biosynthesis, prokaryotes, Fru-6P => UDP-GlcNAc (M00909)
- UDP-MurNAc biosynthesis, Fru-6P => UDP-MurNAc (M00995)
